One subsystem of Escherichia coli SE11 (cgj-tang/MAMBO_MCMC_run), a genome-scale metabolic model of Escherichia coli SE11: 25 reactions and 11 genes.
The model file names no subsystems; reactions are grouped by the subsystem or pathway that their identifiers have in BiGG, VMH, KEGG or MetaCyc, so a group may be only a fragment of its pathway.

reaction | equation | compartment | EC | gene rule | PMID
acetyl-CoA C-acetyltransferase | 2 Acetyl-CoA <=> Acetoacetyl-CoA + CoA | cytosol | 2.3.1.9 | 6666666.59080.peg.2848 [g49] or 6666666.59080.peg.4356 [g50] or 6666666.59080.peg.3315 [g51] or 6666666.59080.peg.2848 [g49] or 6666666.59080.peg.4356 [g50] or 6666666.59080.peg.1638 [g52] | -
3-hydroxyacyl-CoA dehydrogenase (acetoacetyl-CoA) | Acetoacetyl-CoA + H+ + NADH <=> (S)-3-hydroxybutanoyl-CoA(4-) + NAD+ | cytosol | 1.1.1.35 | 6666666.59080.peg.4357 [g13] or 6666666.59080.peg.2847 [g14] | -
3-hydroxyacyl-CoA dehydratase (3-hydroxybutanoyl-CoA) | (S)-3-hydroxybutanoyl-CoA(4-) <=> crotonoyl-CoA(4-) + H2O | cytosol | 4.2.1.17 | 6666666.59080.peg.4357 [g13] or 6666666.59080.peg.2847 [g14] | -
acetyl-CoA C-acyltransferase (butanoyl-CoA) (r) | Acetyl-CoA + Butanoyl-CoA <=> 3-Oxohexanoyl-CoA + CoA | cytosol | 2.3.1.16 | 6666666.59080.peg.2848 [g49] or 6666666.59080.peg.4356 [g50] or 6666666.59080.peg.3315 [g51] or 6666666.59080.peg.2848 [g49] or 6666666.59080.peg.4356 [g50] or 6666666.59080.peg.1638 [g52] | -
3-hydroxyacyl-CoA dehydrogenase (3-oxohexanoyl-CoA) | 3-Oxohexanoyl-CoA + H+ + NADH <=> (S)-3-Hydroxyhexanoyl-CoA + NAD+ | cytosol | 1.1.1.35 | 6666666.59080.peg.4357 [g13] or 6666666.59080.peg.2847 [g14] | -
3-hydroxyacyl-CoA dehydratase (3-hydroxyhexanoyl-CoA) | (S)-3-Hydroxyhexanoyl-CoA <=> H2O + trans-Hex-2-enoyl-CoA | cytosol | 4.2.1.17 | 6666666.59080.peg.4357 [g13] or 6666666.59080.peg.2847 [g14] | -
acetyl-CoA C-acyltransferase (hexanoyl-CoA) (r) | Acetyl-CoA + Hexanoyl-CoA (n-C6:0CoA) <=> 3-Oxooctanoyl-CoA + CoA | cytosol | 2.3.1.16 | 6666666.59080.peg.2848 [g49] or 6666666.59080.peg.4356 [g50] | -
3-hydroxyacyl-CoA dehydrogenase (3-oxooctanoyl-CoA) | 3-Oxooctanoyl-CoA + H+ + NADH <=> (S)-3-Hydroxyoctanoyl-CoA + NAD+ | cytosol | 1.1.1.35 | 6666666.59080.peg.4357 [g13] or 6666666.59080.peg.2847 [g14] | -
3-hydroxyacyl-CoA dehydratase (3-hydroxyoctanoyl-CoA) | (S)-3-Hydroxyoctanoyl-CoA <=> H2O + trans-Oct-2-enoyl-CoA | cytosol | 4.2.1.17 | 6666666.59080.peg.4357 [g13] or 6666666.59080.peg.2847 [g14] | -
acetyl-CoA C-acyltransferase (octanoyl-CoA) (r) | Acetyl-CoA + Octanoyl-CoA (n-C8:0CoA) <=> 3-Oxodecanoyl-CoA + CoA | cytosol | 2.3.1.16 | 6666666.59080.peg.2848 [g49] or 6666666.59080.peg.4356 [g50] | -
3-hydroxyacyl-CoA dehydrogenase (3-oxodecanoyl-CoA) | 3-Oxodecanoyl-CoA + H+ + NADH <=> (S)-3-Hydroxydecanoyl-CoA + NAD+ | cytosol | 1.1.1.35 | 6666666.59080.peg.4357 [g13] or 6666666.59080.peg.2847 [g14] | -
3-hydroxyacyl-CoA dehydratase (3-hydroxydecanoyl-CoA) | (S)-3-Hydroxydecanoyl-CoA <=> trans-Dec-2-enoyl-CoA + H2O | cytosol | 4.2.1.17 | 6666666.59080.peg.4357 [g13] or 6666666.59080.peg.2847 [g14] | -
acetyl-CoA C-acyltransferase (decanoyl-CoA) (r) | Acetyl-CoA + Decanoyl-CoA (n-C10:0CoA) <=> 3-Oxododecanoyl-CoA + CoA | cytosol | 2.3.1.16 | 6666666.59080.peg.2848 [g49] or 6666666.59080.peg.4356 [g50] | -
3-hydroxyacyl-CoA dehydrogenase (3-oxododecanoyl-CoA) | 3-Oxododecanoyl-CoA + H+ + NADH <=> (S)-3-Hydroxydodecanoyl-CoA + NAD+ | cytosol | 1.1.1.35 | 6666666.59080.peg.4357 [g13] or 6666666.59080.peg.2847 [g14] | -
3-hydroxyacyl-CoA dehydratase (3-hydroxydodecanoyl-CoA) | (S)-3-Hydroxydodecanoyl-CoA <=> trans-Dodec-2-enoyl-CoA + H2O | cytosol | 4.2.1.17 | 6666666.59080.peg.4357 [g13] or 6666666.59080.peg.2847 [g14] | -
acetyl-CoA C-acyltransferase (dodecanoyl-CoA) (r) | Acetyl-CoA + Dodecanoyl-CoA (n-C12:0CoA) <=> 3-Oxotetradecanoyl-CoA + CoA | cytosol | 2.3.1.16 | 6666666.59080.peg.2848 [g49] or 6666666.59080.peg.4356 [g50] | -
3-hydroxyacyl-CoA dehydrogenase (3-oxotetradecanoyl-CoA) | 3-Oxotetradecanoyl-CoA + H+ + NADH <=> (S)-3-Hydroxytetradecanoyl-CoA + NAD+ | cytosol | 1.1.1.35 | 6666666.59080.peg.4357 [g13] or 6666666.59080.peg.2847 [g14] | -
3-hydroxyacyl-CoA dehydratase (3-hydroxytetradecanoyl-CoA) | (S)-3-Hydroxytetradecanoyl-CoA <=> H2O + trans-Tetradec-2-enoyl-CoA | cytosol | 4.2.1.17 | 6666666.59080.peg.4357 [g13] or 6666666.59080.peg.2847 [g14] | -
acetyl-CoA C-acyltransferase (tetradecanoyl-CoA) (r) | Acetyl-CoA + Tetradecanoyl-CoA (n-C14:0CoA) <=> 3-oxopalmitoyl-CoA(4-) + CoA | cytosol | 2.3.1.16 | 6666666.59080.peg.2848 [g49] or 6666666.59080.peg.4356 [g50] | -
3-hydroxyacyl-CoA dehydrogenase (3-oxohexadecanoyl-CoA) | 3-oxopalmitoyl-CoA(4-) + H+ + NADH <=> (S)-3-Hydroxyhexadecanoyl-CoA + NAD+ | cytosol | 1.1.1.35 | 6666666.59080.peg.4357 [g13] or 6666666.59080.peg.2847 [g14] | -
3-hydroxyacyl-CoA dehydratase (3-hydroxyhexadecanoyl-CoA) | (S)-3-Hydroxyhexadecanoyl-CoA <=> H2O + trans-Hexadec-2-enoyl-CoA | cytosol | 4.2.1.17 | 6666666.59080.peg.4357 [g13] or 6666666.59080.peg.2847 [g14] | -
acetyl-CoA carboxylase | Acetyl-CoA + ATP + Bicarbonate => ADP + H+ + Malonyl-CoA + phosphate | cytosol | 6.4.1.2 | 6666666.59080.peg.957 [g10] | -
Malonyl-CoA-ACP transacylase | acyl carrier protein + Malonyl-CoA <=> CoA + Malonyl-[acyl-carrier protein] | cytosol | 2.3.1.85 | 6666666.59080.peg.1304 [g4] | -
beta-ketoacyl-ACP synthase | Acetyl-ACP + H+ + Malonyl-[acyl-carrier protein] => acyl carrier protein + Acetoacetyl-ACP + CO2 | cytosol | 2.3.1.41 | (6666666.59080.peg.1303 [g23] and 6666666.59080.peg.1307 [g24]) or 6666666.59080.peg.2828 [g25] | -
Acetyl-CoA ACP transacylase | acyl carrier protein + Acetyl-CoA <=> Acetyl-ACP + CoA | cytosol | 2.3.1.38 | 6666666.59080.peg.1303 [g23] and 6666666.59080.peg.1307 [g24] | -

Subsystem: Membrane Lipid Metabolism